Bile acid biosynthesis in Homo sapiens (part 1 of 2)
Subsystem of blankName (saracardoso/Metabolic_Models), a genome-scale metabolic model of Homo sapiens. It holds 230 reactions and 97 genes.

reaction | equation | compartment | EC | gene rule | PMID
MAR01581 | cholesterol + H+ + NADPH + O2 → 7alpha-hydroxycholesterol + H2O + NADP+ | endoplasmic reticulum | 1.14.13.17 | CYP7A1 | 1591235, 2106520, 7288293
MAR01584 | 7alpha-hydroxycholesterol + NAD+ → 7alpha-hydroxycholest-4-en-3-one + H+ + NADH | endoplasmic reticulum | 1.1.1.181 | HSD3B7 | -
MAR01589 | 7alpha-hydroxycholest-4-en-3-one + H+ + NADPH + O2 → 7alpha,12alpha-dihydroxycholest-4-en-3-one + H2O + NADP+ | endoplasmic reticulum | 1.14.13.95 | CYP8B1 | 1591235, 6806291 Closed in the default model.
MAR01590 | 7alpha-hydroxycholest-4-en-3-one + H+ + NADH + O2 → 7alpha,12alpha-dihydroxycholest-4-en-3-one + H2O + NAD+ | endoplasmic reticulum | 1.14.13.95 | CYP8B1 | - Closed in the default model.
Cholest-5-Ene-3Beta, 7Alpha-Diol:NAD+ 3-Oxidoreductase Bile Acid Biosynthesis | 25-hydroxycholesterol + NADP+ ⇌ 7alpha-hydroxycholest-4-en-3-one + H+ + NADPH | endoplasmic reticulum | 1.1.1.181 | HSD3B7 | 12679481
MAR01585 | 7alpha-hydroxycholesterol + NADP+ → 7alpha-hydroxycholest-4-en-3-one + H+ + NADPH | endoplasmic reticulum | 1.1.1.181 | HSD3B7 | 12679481
MAR01595 | 7alpha,12alpha-dihydroxycholest-4-en-3-one + H+ + NADPH → 7alpha,12alpha-dihydroxy-5beta-cholestan-3-one + NADP+ | cytosol | 1.3.1.3, 1.3.99.6 | AKR1D1 | 7508385 Closed in the default model.
MAR01598 | 7alpha,12alpha-dihydroxy-5beta-cholestan-3-one + H+ + NADH → 5beta-cholestan-3alpha,7alpha,12alpha-triol + NAD+ | cytosol | 1.1.1.50 | AKR1C4 | 1591235, 3459552 Closed in the default model.
MAR01604 | 5beta-cholestan-3alpha,7alpha,12alpha-triol + H+ + NADPH + O2 → 5beta-cholestane-3alpha,7alpha,12alpha,26-tetrol + H2O + NADP+ | cytosol | 1.14.13.15 | CYP27A1 | 1591235, 271969, 4026854, 7077149 Closed in the default model.
MAR01608 | 5beta-cholestane-3alpha,7alpha,12alpha,26-tetrol + NAD+ → 3alpha,7alpha,12alpha-trihydroxy-5beta-cholestan-26-al + H+ + NADH | cytosol | 1.14.13.15 | CYP27A1 | 1591235, 6338006 Closed in the default model.
MAR01611 | 3alpha,7alpha,12alpha-trihydroxy-5beta-cholestan-26-al + H2O + NAD+ → 3alpha,7alpha,12alpha-trihydroxy-5beta-cholestanate + 2 H+ + NADH | cytosol | 1.14.13.15 | CYP27A1 | 1591235, 5723340, 5914340 Closed in the default model.
MAR01627 | 3alpha,7alpha,12alpha-trihydroxy-5beta-cholestanate + ATP + CoA → 25(R)THCA-CoA + AMP + PPi | cytosol | 6.2.1.7 | SLC27A5 or SLC27A2 | 10479480, 10749848, 11980911
Aldehyde Dehydrogenase (NAD+) | 3alpha,7alpha,12alpha-trihydroxy-5beta-cholestanate + 2 H+ + NADH → H2O + NAD+ + 3alpha,7alpha,12alpha-trihydroxy-5beta-cholestan-27-al | cytosol | 1.2.1.3 | ALDH3A1 or ALDH9A1 | 1591235 Closed in the default model.
RE2626C | H2O + NADP+ + 3alpha,7alpha,12alpha-trihydroxy-5beta-cholestan-27-al → 3alpha,7alpha,12alpha-trihydroxy-5beta-cholestanate + 2 H+ + NADPH | cytosol | - | - | 9210654, 9660774 Closed in the default model.
MAR01803 | 3alpha,7alpha,12alpha-trihydroxy-5beta-cholestan-26-al + H+ + NADH → 5beta-cholestane-3alpha,7alpha,12alpha,27-tetraol + NAD+ | cytosol | 1.14.13.15 | CYP27A1 | 9660774 Closed in the default model.
MAR01804 | 5beta-cholestane-3alpha,7alpha,12alpha,27-tetraol + H+ + NADPH + O2 → 5beta-cholestane-3alpha,7alpha,12alpha,27,27-pentaol + H2O + NADP+ | cytosol | 1.14.13.- | CYP2E1 or CYP27A1 | 9210654, 9660774 Closed in the default model.
RE3252C | 5beta-cholestane-3alpha,7alpha,12alpha,27,27-pentaol → H2O + 3alpha,7alpha,12alpha-trihydroxy-5beta-cholestan-27-al | cytosol | - | - | 9210654, 9660774 Closed in the default model.
RE3251C | 5beta-cholestane-3alpha,7alpha,12alpha,26-tetrol + H+ + NADPH + O2 → 5beta-cholestane-3alpha,7alpha,12alpha,27,27-pentaol + H2O + NADP+ | cytosol | - | - | 9210654, 9660774 Closed in the default model.
MAR01599 | 7alpha,12alpha-dihydroxy-5beta-cholestan-3-one + H+ + NADPH → 5beta-cholestan-3alpha,7alpha,12alpha-triol + NADP+ | cytosol | 1.1.1.50, 1.1.1.213 | AKR1C2 or AKR1C1 or AKR1C3 or AKR1C4 | 1591235, 3459552 Closed in the default model.
MAR01605 | 5beta-cholestan-3alpha,7alpha,12alpha-triol + H+ + NADPH + O2 → 5beta-cholestane-3alpha,7alpha,12alpha,26-tetrol + H2O + NADP+ | mitochondria | 1.14.13.15 | CYP27A1 | 1708392, 2019602, 9660774 Closed in the default model.
MAR01609 | 5beta-cholestane-3alpha,7alpha,12alpha,26-tetrol + NAD+ → 3alpha,7alpha,12alpha-trihydroxy-5beta-cholestan-26-al + H+ + NADH | mitochondria | 1.14.13.15 | CYP27A1 | - Closed in the default model.
MAR01613 | 3alpha,7alpha,12alpha-trihydroxy-5beta-cholestan-26-al + NADH + O2 → 3alpha,7alpha,12alpha-trihydroxy-5beta-cholestanate + H2O + NAD+ | mitochondria | 1.14.13.15 | CYP27A1 | - Closed in the default model.
Aldehyde Dehydrogenase (NAD+) | 3alpha,7alpha,12alpha-trihydroxy-5beta-cholestanate + 2 H+ + NADH → 3alpha,7alpha,12alpha-trihydroxy-5beta-cholestan-27-al + H2O + NAD+ | mitochondria | 1.2.1.3 | ALDH2 or ALDH1B1 or ALDH7A1 | 1591235 Closed in the default model.
MAR01806 | 3alpha,7alpha,12alpha-trihydroxy-5beta-cholestan-27-al + H+ + NADH → 5beta-cholestane-3alpha,7alpha,12alpha,27-tetraol + NAD+ | mitochondria | 1.14.13.15 | CYP27A1 | 9660774 Closed in the default model.
MAR01805 | 5beta-cholestane-3alpha,7alpha,12alpha,27-tetraol + H+ + NADPH + O2 → 5beta-cholestane-3alpha,7alpha,12alpha,27,27-pentaol + H2O + NADP+ | mitochondria | 1.14.13.- | CYP2E1 or CYP27A1 | 9210654, 9660774 Closed in the default model.
MAR01807 | 3alpha,7alpha,12alpha-trihydroxy-5beta-cholestan-27-al + H2O → 5beta-cholestane-3alpha,7alpha,12alpha,27,27-pentaol | mitochondria | 1.14.13.15 | CYP27A1 | 9210654, 9660774 Closed in the default model.
RE2626M | 3alpha,7alpha,12alpha-trihydroxy-5beta-cholestan-27-al + H2O + NADP+ → 3alpha,7alpha,12alpha-trihydroxy-5beta-cholestanate + 2 H+ + NADPH | mitochondria | - | CYP27A1 | 9210654, 9660774 Closed in the default model.
MAR01614 | 3alpha,7alpha,12alpha-trihydroxy-5beta-cholestan-26-al + NADPH + O2 → 3alpha,7alpha,12alpha-trihydroxy-5beta-cholestanate + H2O + NADP+ | mitochondria | 1.14.13.15 | CYP27A1 | 1708392, 9660774 Closed in the default model.
MAR01610 | 5beta-cholestane-3alpha,7alpha,12alpha,26-tetrol + NADP+ → 3alpha,7alpha,12alpha-trihydroxy-5beta-cholestan-26-al + H+ + NADPH | mitochondria | 1.14.13.15 | CYP27A1 | 1708392, 9660774 Closed in the default model.
RE2625M | 5beta-cholestane-3alpha,7alpha,12alpha,26-tetrol + NAD+ → 3alpha,7alpha,12alpha-trihydroxy-5beta-cholestan-27-al + H+ + NADH | mitochondria | 1.14.13.67 | CYP27A1 | 9660774 Closed in the default model.
RE3251M | 5beta-cholestane-3alpha,7alpha,12alpha,26-tetrol + H+ + NADPH + O2 → 5beta-cholestane-3alpha,7alpha,12alpha,27,27-pentaol + H2O + NADP+ | mitochondria | - | CYP27A1 | 9210654, 9660774 Closed in the default model.
MAR01624 | 3alpha,7alpha,12alpha-trihydroxy-5beta-cholestanate + ATP + CoA → 25(R)THCA-CoA + AMP + PPi | endoplasmic reticulum | 6.2.1.7 | SLC27A5 or SLC27A2 | 10198260, 3183523, 8301225 Closed in the default model.
MAR01625 | 3alpha,7alpha,12alpha-trihydroxy-5beta-cholestanate + ATP + CoA → 25(R)THCA-CoA + AMP + PPi | peroxisome | 6.2.1.7 | SLC27A5 or SLC27A2 | -
MAR01632 | 25(R)THCA-CoA → 25(S)THCA-CoA | peroxisome | 5.1.99.4 | AMACR | 11864182, 11060344, 10709654, 11060344, 11060344
MAR01638 | 25(S)THCA-CoA + FADH2 + O2 → 3alpha,7alpha,12alpha-trihydroxy-5beta-cholest-24-enoyl-CoA + FAD + 2 H2O | peroxisome | 1.3.3.6, 1.17.99.- | ACOX3 or ACOX1 | -
MAR01642 | 3alpha,7alpha,12alpha-trihydroxy-5beta-cholest-24-enoyl-CoA + H2O → (24R,25R)3alpha,7alpha,12alpha,24-tetrahydroxy-5beta-cholestanoyl-CoA | peroxisome | 4.2.1.107 | ACAA1 and EHHADH and HSD17B4 | 8902629
MAR01646 | (24R,25R)3alpha,7alpha,12alpha,24-tetrahydroxy-5beta-cholestanoyl-CoA + NAD+ → 3alpha,7alpha,12alpha-trihydroxy-5beta-24-oxocholestanoyl-CoA + H+ + NADH | peroxisome | 1.1.1.35, 1.1.1.211 | ACAA1 and EHHADH and HSD17B4 | 11330072
MAR01652 | 3alpha,7alpha,12alpha-trihydroxy-5beta-24-oxocholestanoyl-CoA + CoA → choloyl-CoA + propanoyl-CoA | peroxisome | 2.3.1.176, 2.3.1.16 | ACAA1 or SCP2 or MYO5B | 1121274, 11356164, 6378901
MAR01663 | choloyl-CoA + H2O → cholate + CoA + H+ | peroxisome | 3.1.2.27 | ACOT8 | 11454857, 10944470, 10817395, 11673457 Closed in the default model.
MAR01667 | choloyl-CoA + taurine → CoA + taurocholate | peroxisome | 2.3.1.65 | BAAT | 10884298, 12239217, 12543708, 15026425, 3741411, 6884990
Bile Acid Coenzyme A: Amino Acid N-Acyltransferase | choloyl-CoA + glycine → CoA + glycocholate | peroxisome | 2.3.1.65 | BAAT | - Closed in the default model.
Hydroxysteroid (17-Beta) Dehydrogenase 4 | 3alpha,7alpha,12alpha-trihydroxy-5beta-cholest-24-enoyl-CoA + H+ + NADPH + O2 → 3alpha,7alpha,12alpha-trihydroxy-5beta-24-oxocholestanoyl-CoA + H2O + NADP+ | peroxisome | 3.10.1.1 | HSD17B4 | - Closed in the default model.
MAR01639 | 25(S)THCA-CoA + O2 → 3alpha,7alpha,12alpha-trihydroxy-5beta-cholest-24-enoyl-CoA + H2O2 | peroxisome | 1.3.3.6, 1.17.99.- | ACOX3 or ACOX1 | 11356170, 8943006 Closed in the default model.
MAR01635 | 25(R)THCA-CoA → 25(S)THCA-CoA | mitochondria | 5.1.99.4 | AMACR | 11864182, 11060344, 10709654, 11060344, 11060344
MAR01637 | 25(S)THCA-CoA + O2 → 3alpha,7alpha,12alpha-trihydroxy-5beta-cholest-24-enoyl-CoA + H2O2 | mitochondria | 1.3.3.6, 1.17.99.- | ACOX3 or ACOX1 | 10709654
MAR01653 | 3alpha,7alpha,12alpha-trihydroxy-5beta-24-oxocholestanoyl-CoA + CoA → choloyl-CoA + propanoyl-CoA | mitochondria | 2.3.1.176, 2.3.1.16 | ACAA1 or SCP2 or MYO5B | 1121274, 11356164, 6378901
MAR01662 | choloyl-CoA + H2O → cholate + CoA + H+ | mitochondria | 3.1.2.27 | ACOT8 | 11454857, 10944470, 10817395, 11673457
MAR03799 | H2O + propanoyl-CoA → CoA + H+ + propanoate | mitochondria | 3.1.2.2 | ACOT7 or ACOT2 or BAAT or ACOT4 or ACOT1 or ACOT6 | 11013297, 11013297 Closed in the default model.
MAR01659 | ATP [cytosol] + choloyl-CoA [cytosol] + H2O [cytosol] → ADP [cytosol] + choloyl-CoA [peroxisome] + H+ [cytosol] + Pi [cytosol] | several | - | IDH3G or PDZD4 or ABCD1 or SLC6A8 or PNCK or DUSP9 or SSR4 or SRPK3 or BCAP31 or PLXNB3 or L1CAM | 18619829 Closed in the default model.
MAR01660 | choloyl-CoA + H2O → cholate + CoA + H+ | cytosol | 3.1.2.27 | ACOT8 | 10884298 Closed in the default model.
MAR01830 | cholate + H2O + NADP+ → 3alpha,12alpha-dihydroxy-5beta-cholanate + H+ + NADPH + O2 | cytosol | 1.14.13.17 | CYP7A1 | 12393855, 11344576
MAR01832 | 3alpha,12alpha-dihydroxy-5beta-cholanate + ATP + CoA ⇌ AMP + deoxycholoyl-CoA + PPi | cytosol | 6.2.1.7 | SLC27A5 or SLC27A2 | 6639941
MAR01835 | CoA + H+ + taurodeoxycholate ⇌ deoxycholoyl-CoA + taurine | cytosol | 2.3.1.65 | BAAT | 11980911, 11980911, 10884298
MAR10069 | deoxycholoyl-CoA + glycine → CoA + glycodeoxycholate | cytosol | - | - | - Closed in the default model.
Glycodeoxycholic acid sulfotransferase | glycodeoxycholate + PAPS → H+ + PAP + Glycodeoxycholic acid 3-sulfate | cytosol | 2.8.2.14 | SULT2A1 | 16949895, 19131563, 25210150 Closed in the default model.
MAR01843 | PAPS + taurolithocholate ⇌ H+ + PAP + sulfotaurolithocholate | cytosol | 2.8.2.14 | SULT2A1 | -
MAR01668 | choloyl-CoA + taurine → CoA + taurocholate | cytosol | 2.3.1.65 | BAAT | 10884298, 12239217, 12543708, 15026425, 3741411, 6884990 Closed in the default model.
Taurocholic acid sulfotransferase | PAPS + taurocholate → H+ + PAP + Taurocholic acid 3-sulfate | cytosol | 2.8.2.14 | SULT2A1 | 16949895, 19131563, 25210150 Closed in the default model.
MAR01723 | chenodeoxycholoyl-CoA + taurine → CoA + taurochenodeoxycholate | cytosol | 2.3.1.65 | BAAT | 12810727, 6884990 Closed in the default model.
Taurochenodeoxycholic acid 6alpha-hydroxylase | NADPH + O2 + taurochenodeoxycholate → H2O + NADP+ + Taurohyocholic acid; N-(3alpha,6alpha,7alpha-Trihydroxy-5beta-cholan-24-oyl)taurine | cytosol | 1.14.13.97 | CYP3A4 | 10216279, 17263554 Closed in the default model.
Taurochenodeoxycholic acid sulfotransferase | PAPS + taurochenodeoxycholate → H+ + PAP + Taurochenodeoxycholic acid 3-sulfate | cytosol | 2.8.2.14 | SULT2A1 | 16949895, 19131563, 25210150 Closed in the default model.
MAR01841 | AMP + H+ + PPi + taurolithocholate ⇌ ATP + lithocholate + taurine | cytosol | 6.2.1.-, 2.3.1.65 | BAAT | 11980911, 11980911
MAR01838 | 2 H+ + lithocholate + NADPH + O2 → H2O + hyodeoxycholate + NADP+ | cytosol | 1.14.13.97 | CYP3A4 | - Closed in the default model.
UDP-Glucuronosyltransferase (UGT) cytosolic (hyodeoxycholic acid) | hyodeoxycholate + UDP-glucuronate → H+ + UDP + Hyodeoxycholic acid-24glucuronide, HDCA-24G | cytosol | 2.4.1.17 | UGT2A3 or UGT2A1 or UGT1A3 | 10529008, 8244999, 21995321, 23756265 Closed in the default model.
UDP-Glucuronosyltransferase (UGT) cytosolic (hyodeoxycholic acid) | hyodeoxycholate + UDP-glucuronate → H+ + UDP + Hyodeoxycholic acid-6glucuronide, HDCA-6G | cytosol | 2.4.1.17 | UGT2A3 or UGT2B4 or UGT2B7 or UGT2A1 | 10529008, 8244999, 23756265 Closed in the default model.
MAR10121 | ATP + CoA + hyodeoxycholate → AMP + H+ + PPi + hyodeoxycholoyl-CoA | cytosol | 6.2.1.7 | - | - Closed in the default model.
MAR10122 | H2O + hyodeoxycholoyl-CoA → CoA + hyodeoxycholate | cytosol | - | - | - Closed in the default model.
MAR10123 | taurine + hyodeoxycholoyl-CoA → CoA + H+ + tauro-hyodeoxycholic acid | cytosol | - | - | - Closed in the default model.
MAR10124 | glycine + hyodeoxycholoyl-CoA → CoA + H+ + glycohyodeoxycholic acid | cytosol | - | - | - Closed in the default model.
MAR01839 | H+ + lithocholate + NADPH + O2 → 3alpha,12alpha-dihydroxy-5beta-cholanate + H2O + NADP+ | cytosol | 1.14.13.95 | CYP8B1 | 11980911 Closed in the default model.
MAR01834 | 3alpha,12alpha-dihydroxy-5beta-cholanate + glycine + H+ → glycodeoxycholate + H2O | cytosol | 3.5.1.24 | - | - Closed in the default model.
3-dehydro-deoxycholic acid formation | 3alpha,12alpha-dihydroxy-5beta-cholanate + H+ + NADPH + O2 → 2 H2O + NADP+ + 3-dehydro-Deoxycholate | cytosol | 1.14.13.97 | CYP3A4 | 15708356, 17263554 Closed in the default model.
UDP-Glucuronosyltransferase (UGT) cytosolic (deoxycholic acid) | 3alpha,12alpha-dihydroxy-5beta-cholanate + UDP-glucuronate → UDP + Deoxycholic acid-24glucuronide, CDA-24G | cytosol | 2.4.1.17 | UGT2B7 or UGT2A1 | 23756265, 21995321 Closed in the default model.
UDP-Glucuronosyltransferase (UGT) cytosolic (deoxycholic acid) | 3alpha,12alpha-dihydroxy-5beta-cholanate + UDP-glucuronate → UDP + Deoxycholic acid-3glucuronide, CDA-3G | cytosol | 2.4.1.17 | UGT2B7 or UGT2A1 | 23756265, 21995321 Closed in the default model.
Deoxycholic acid sulfotransferase | 3alpha,12alpha-dihydroxy-5beta-cholanate + PAPS → H+ + PAP + Deoxycholic acid 3-sulfate | cytosol | 2.8.2.14 | SULT2A1 | 16949895, 19131563, 25210150 Closed in the default model.
MAR01844 | AMP + glycolithocholate + H+ + PPi ⇌ ATP + glycine + lithocholate | cytosol | 6.2.1.-, 2.3.1.65 | BAAT | 11980911, 11980911
MAR01670 | choloyl-CoA + glycine → CoA + glycocholate | cytosol | 2.3.1.65 | BAAT | 10884298, 12239217, 12543708, 15026425, 3741411, 6884990
Glycocholic acid sulfotransferase | glycocholate + PAPS → H+ + PAP + Glycocholic acid 3-sulfate | cytosol | 2.8.2.14 | SULT2A1 | 16949895, 19131563, 25210150 Closed in the default model.
MAR01722 | chenodeoxycholoyl-CoA + glycine → CoA + glycochenodeoxycholate | cytosol | 2.3.1.65 | BAAT | 12810727, 6884990 Closed in the default model.
Glycochenodeoxycholic acid sulfotransferase | glycochenodeoxycholate + PAPS → H+ + PAP + Glycochenodeoxycholic acid 3-sulfate | cytosol | 2.8.2.14 | SULT2A1 | 16949895, 19131563, 25210150 Closed in the default model.
Formation of Glycoursodeoxycholate | glycine + Ursodeoxycholyl Coenzyme A → CoA + glycoursodeoxycholate | cytosol | - | BAAT | 11344576, 6631218 Closed in the default model.
Transport of Bile Acid, Glycoursodeoxycholate, Active Transport | ATP [cytosol] + glycoursodeoxycholate [cytosol] + H2O [cytosol] → ADP [cytosol] + glycoursodeoxycholate [extracellular] + H+ [cytosol] + Pi [cytosol] | several | - | ABCB11 or ABCC3 or ABCC11 | 19498215
Glycoursodeoxycholic acid sulfotransferase | glycoursodeoxycholate + PAPS → H+ + PAP + Glycoursodeoxycholic acid 3-sulfate | cytosol | 2.8.2.14 | SULT2A1 | 16949895, 19131563, 25210150 Closed in the default model.
MAR10108 | glycine + hyocholoyl-CoA → CoA + H+ + glycohyocholic acid | cytosol | - | - | 12810727, 6884990 Closed in the default model.
MAR10114 | glycine + dehydrocholoyl-CoA → CoA + H+ + glycodehydrocholic acid | cytosol | - | - | 12810727, 6884990 Closed in the default model.
MAR10131 | glycine + ursodeoxycholoyl-CoA → CoA + glycoursodeoxycholate | cytosol | - | - | -
3-dehydro-lithocholic acid formation | H+ + lithocholate + NADPH + O2 → 2 H2O + NADP+ + 3-dehydro-Lithocholate | cytosol | 1.14.13.97 | CYP3A4 | 15708356, 17263554 Closed in the default model.
UDP-Glucuronosyltransferase (UGT) cytosolic (lithocholic acid) | lithocholate + UDP-glucuronate → UDP + Lithocholic acid-24glucuronide, CDCA-24G | cytosol | 2.4.1.17 | UGT2A3 or UGT2B7 or UGT2A1 or UGT1A3 | 17058234, 23756265, 25210150 Closed in the default model.
UDP-Glucuronosyltransferase (UGT) cytosolic (lithocholic acid) | lithocholate + UDP-glucuronate → UDP + Lithocholic acid-3glucuronide, CDCA-3G | cytosol | 2.4.1.17 | UGT2A3 or UGT2B7 or UGT2A1 | 17058234, 23756265, 25210150, 16749861, 10529008, 21995321 Closed in the default model.
Lithocholic acid sulfotransferase | lithocholate + PAPS → H+ + PAP + Lithocholic acid 3-sulfate | cytosol | 2.8.2.14 | SULT2A1 | 16949895, 19131563, 25210150 Closed in the default model.
Formation of Tauroursodeoxycholate | taurine + Ursodeoxycholyl Coenzyme A → CoA + tauroursodeoxycholate | cytosol | - | BAAT | 11344576, 6631218 Closed in the default model.
Transport of Bile Acid, Tauroursodeoxycholate, Active Transport | ATP [cytosol] + H2O [cytosol] + tauroursodeoxycholate [cytosol] → ADP [cytosol] + H+ [cytosol] + Pi [cytosol] + tauroursodeoxycholate [extracellular] | several | - | ABCB11 or ABCC3 or ABCC11 | 19498215
Tauroursodeoxycholic acid sulfotransferase | PAPS + tauroursodeoxycholate → H+ + PAP + Tauroursodeoxycholic acid 3-sulfate | cytosol | 2.8.2.14 | SULT2A1 | 16949895, 19131563, 25210150 Closed in the default model.
MAR10099 | taurine + omega-muricholoyl-CoA → CoA + H+ + tauro-omega-muricholic acid | cytosol | - | - | 12810727, 6884990 Closed in the default model.
MAR10107 | taurine + hyocholoyl-CoA → CoA + H+ + taurohyocholic acid | cytosol | - | - | 12810727, 6884990 Closed in the default model.
MAR10113 | taurine + dehydrocholoyl-CoA → CoA + H+ + taurodehydrocholic acid | cytosol | - | - | 12810727, 6884990 Closed in the default model.
MAR10130 | taurine + ursodeoxycholoyl-CoA → CoA + tauroursodeoxycholate | cytosol | - | - | -
3-dehydrocholic acid formation | cholate + H+ + NADPH + O2 → 2 H2O + NADP+ + 3-Dehydrocholic acid; 3oxo-7alpha,12alpha-Dihydroxy-5beta-cholan-24-oic acid | cytosol | 1.14.13.97 | CYP3A4 | 15708356, 17263554 Closed in the default model.
UDP-Glucuronosyltransferase (UGT) cytosolic (cholic acid) | cholate + UDP-glucuronate → UDP + Cholic acid-24glucuronide, CA-24G | cytosol | 2.4.1.17 | UGT2A1 | 10529008, 8244999, 21995321, 23756265 Closed in the default model.
Cholic acid sulfotransferase | cholate + PAPS → H+ + PAP + Cholic acid 3-sulfate | cytosol | 2.8.2.14 | SULT2A1 | 16949895, 19131563, 25210150 Closed in the default model.
MAR01673 | 7alpha-hydroxycholest-4-en-3-one + H+ + NADPH → 7alpha-hydroxy-5beta-cholestan-3-one + NADP+ | cytosol | 1.3.1.3, 1.3.99.6 | AKR1D1 | 7508385 Closed in the default model.
MAR01676 | 7alpha-hydroxy-5beta-cholestan-3-one + H+ + NADPH → 5beta-cholestane-3alpha,7alpha-diol + NADP+ | cytosol | 1.1.1.213, 1.1.1.50 | AKR1C2 or AKR1C1 or AKR1C3 or AKR1C4 | 1554355, 1591235, 3459552 Closed in the default model.
MAR01681 | 5beta-cholestane-3alpha,7alpha-diol + H+ + NADPH + O2 → 5beta-cholestane-3alpha,7alpha,26-triol + H2O + NADP+ | cytosol | 1.14.13.15 | CYP27A1 | 1708392, 2019602, 9660774 Closed in the default model.
MAR01684 | 3alpha,7alpha-dihydroxy-5beta-cholestan-26-al + H+ + NADH ⇌ 5beta-cholestane-3alpha,7alpha,26-triol + NAD+ | cytosol | 1.1.1.1 | ADHFE1 or ADH6 or ADH1A or ADH7 or ADH1B or ADH5 or ADH4 or ADH1C | 5487878, 6338006, 6379302
RE1826C | 5beta-cholestane-3alpha,7alpha-diol + H+ + NADPH + O2 → H2O + NADP+ + 5beta-cholestane-3alpha,7alpha,27-triol | cytosol | 1.1.1.1 | - | 11454857 Closed in the default model.
RE1804C | NAD+ + 5beta-cholestane-3alpha,7alpha,27-triol → 3alpha,7alpha-dihydroxy-5beta-cholestan-26-al + H+ + NADH | cytosol | 1.5.3.11 | - | 9660774 Closed in the default model.
MAR01692 | 3alpha,7alpha-dihydroxy-5beta-cholestan-26-al + H2O + NAD+ → 3alpha,7alpha-dihydroxy-5beta-cholestanate + 2 H+ + NADH | cytosol | 1.2.1.3 | ALDH3A2 or ALDH2 or ALDH1B1 or ALDH9A1 or ALDH7A1 | 11182138, 8155713, 9538213 Closed in the default model.
MAR01697 | 3alpha,7alpha-dihydroxy-5beta-cholestanate + ATP + CoA → 25(R)DHCA-CoA + AMP + PPi | cytosol | 6.2.1.28, 6.2.1.7 | SLC27A5 or SLC27A2 | 10479480, 10749848, 11980911
Propionyl Coenzyme A C2-Trimethyltridecanoyltransferase | 25(R)DHCA-CoA + CoA + O2 → chenodeoxycholoyl-CoA + H2O + propanoyl-CoA | cytosol | 2.3.1.154 | - | 10706581 Closed in the default model.
MAR01718 | chenodeoxycholoyl-CoA + H2O → chenodiol + CoA + H+ | cytosol | 3.1.2.2 | ACOT7 or ACOT2 or BAAT or ACOT4 or ACOT1 or ACOT6 | 11673457, 11454857, 10944470, 10817395 Closed in the default model.
MAR01726 | AMP + chenodeoxycholoyl-CoA + PPi ⇌ ATP + chenodiol + CoA | cytosol | 6.2.1.7 | SLC27A5 or SLC27A2 | 10749848, 10884298, 15026425, 438652, 6173037
MAR01729 | chenodiol + PAPS → H+ + PAP + sulfochenodeoxycholate | cytosol | 2.8.2.14 | SULT2A1 | -
MAR01730 | H2O + sulfochenodeoxycholate → chenodiol + H+ + sulfate | cytosol | 3.1.6.2 | STS | 1606923, 10049998 Closed in the default model.
RE1807C | 3alpha,7alpha-dihydroxy-5beta-cholestan-26-al + H2O + NADP+ ⇌ 3alpha,7alpha-dihydroxy-5beta-cholestanate + 2 H+ + NADPH | cytosol | 5.3.3.8 | - | 9660774
MAR01678 | 7alpha-hydroxy-5beta-cholestan-3-one + H+ + NADH → 5beta-cholestane-3alpha,7alpha-diol + NAD+ | cytosol | 1.1.1.50 | AKR1C4 | 1554355, 1591235, 3459552 Closed in the default model.